Butanoate metabolism in Pseudomonas stutzeri ATCC 14405 CCUG 16156
Subsystem of AGORA2 Pseudomonas stutzeri ATCC 14405 CCUG 16156, a genome-scale metabolic model of Pseudomonas stutzeri ATCC 14405 CCUG 16156, version 2.01. It holds 6 reactions and 9 genes.
Reactions are grouped by the subsystem they have in other AGORA2 strains.

- (S)-3-hydroxybutanoyl-CoA(4-) <-> (R)-3-hydroxybutanoyl-CoA(4-) in the cytoplasm. (S)-3-Hydroxybutanoyl-coa[c] 3-epimerase (EC 5.1.2.3), encoded by PSTZOBELL_RS07920 or PSTZOBELL_RS19510 or PSTZOBELL_RS04240. MetaNetX MNXR6494.
- (R)-3-hydroxybutyrate + NAD+ <-> Acetoacetate + H+ + NADH in the cytoplasm. (R)-3-Hydroxybutanoate:NAD+ oxidoreductase (EC 1.1.1.30), encoded by PSTZOBELL_RS05900. MetaNetX MNXR943.
- Hydroxymethylglutaryl-CoA -> Acetoacetate + Acetyl-CoA in the cytoplasm. Hydroxymethylglutaryl-CoA lyase (EC 4.1.3.4), encoded by PSTZOBELL_RS01350 or PSTZOBELL_RS19545. MetaNetX MNXR2984.
- Acetyl-CoA + Butyrate -> Acetate + Butanoyl-CoA in the cytoplasm. Acetyl-CoA:butyrate-CoA transferase (EC 2.8.3.8), no gene assigned.
- crotonoyl-CoA(4-) + H+ + NADH <-> Butanoyl-CoA + NAD+ in the cytoplasm. acyl-CoA dehydrogenase (butanoyl-CoA) (EC 1.3.8.1), encoded by PSTZOBELL_RS01225 or PSTZOBELL_RS10150 or PSTZOBELL_RS06600. MetaNetX MNXR410.
- Butanoyl-CoA + FAD -> crotonoyl-CoA(4-) + FADH2 in the cytoplasm. acyl-CoA dehydrogenase (butanoyl-CoA), no gene assigned.

Genes: PSTZOBELL_RS07920, PSTZOBELL_RS19510, PSTZOBELL_RS04240, PSTZOBELL_RS01225, PSTZOBELL_RS10150, PSTZOBELL_RS06600, PSTZOBELL_RS05900, PSTZOBELL_RS01350, PSTZOBELL_RS19545